KBase model GCF_000092645.1: Vitamin B6 metabolism
Organism: Thermobispora bispora DSM 43833
6 reactions and 7 genes.
The model file names no subsystems; reactions are grouped by the subsystem or pathway that their identifiers have in BiGG, VMH, KEGG or MetaCyc, so a group may be only a fragment of its pathway.

reaction | equation | compartment | EC | gene rule | PMID
rxn01331_c0: D-erythrose 4-phosphate:NAD+ oxidoreductase | H2O + NAD + D-Erythrose4-phosphate => NADH + 2 H+ + 4-Phosphoerythronate | cytosol | 1.2.1.72 | TBIS_RS09870 | -
rxn00208_c0: Pyridoxamine-5'-phosphate:oxygen oxidoreductase (deaminating) | H2O + O2 + Pyridoxamine phosphate => NH3 + Pyridoxal phosphate + H2O2 | cytosol | 1.4.3.5 | TBIS_RS02605 | -
rxn03446_c0: O-Phospho-4-hydroxy-L-threonine phospho-lyase (adding water) | H2O + 4-(Phosphonooxy)-threonine => Phosphate + 4-Hydroxy-L-threonine | cytosol | 4.2.3.1 | TBIS_RS16410 and TBIS_RS04405 | -
rxn05144_c0: Pyridoxal 5-phosphate synthase | L-Glutamine + Glyceraldehyde3-phosphate + D-Ribulose5-phosphate => 3 H2O + Phosphate + Pyridoxal phosphate + L-Glutamate + H+ | cytosol | - | TBIS_RS10245 or TBIS_RS10255 | -
rxn03445_c0: O-Phospho-4-hydroxy-L-threonine:2-oxoglutarate aminotransferase | 2-Oxoglutarate + 4-(Phosphonooxy)-threonine <=> L-Glutamate + 2-Oxo-3-hydroxy-4-phosphobutanoate | cytosol | 2.6.1.52 | TBIS_RS02595 | -
rxn00209_c0: Pyridoxine 5-phosphate:oxygen oxidoreductase (deaminating) | O2 + Pyridoxine phosphate => Pyridoxal phosphate + H2O2 | cytosol | 1.4.3.5 | TBIS_RS02605 | -